One subsystem of AGORA2 Pseudomonas putida SJTE 1, a genome-scale metabolic model of Pseudomonas putida SJTE 1, version 2.01: 127 reactions and 35 genes (part 2 of 2).
Reactions are grouped by the subsystem they have in other AGORA2 strains.

65. 8-methyl-nonanoyl-ACPmalonyl-[acyl-carrier-protein] C-acyltransferase (decarboxylating), EC 2.3.1.41
   8-methyl-nonanoyl-ACP + proton + Malonyl-[acyl-carrier protein] => 10-methyl-3-oxo-undecanoyl-ACP + acyl carrier protein + Carbon dioxide  (cytoplasm)
   Genes: A210_RS07420 and (A210_RS14265 or A210_RS19635)

66. 10-methyl-3-oxo-undecanoyl-ACPNADP+ oxidoreductase, EC 1.1.1.100
   10-methyl-3-oxo-undecanoyl-ACP + proton + Nicotinamide adenine dinucleotide phosphate - reduced <=> 10-methyl-3-hydroxy-undecanoyl-ACP + Nicotinamide adenine dinucleotide phosphate  (cytoplasm)
   Genes: A210_RS02820 or A210_RS16125 or A210_RS16315 or A210_RS10655 or A210_RS27100 or A210_RS12520 or A210_RS19645 or A210_RS11660 or A210_RS15365 or A210_RS18450

67. 3-hydroxyacyl-CoA dehydratase (3-hydroxyisobutyryl-CoA), EC 4.2.1.17
   2-Methylprop-2-enoyl-CoA + Water => (S)-3-Hydroxyisobutyryl-CoA  (cytoplasm)
   Genes: A210_RS18245 or A210_RS10585 or A210_RS18650 or A210_RS19080 or A210_RS10555 or A210_RS21860

68. 2-Methylprop-2-enoyl-CoA (2-Methylbut-2-enoyl-CoA), EC 4.2.1.17
   2-methylcrotonoyl-CoA(4-) + Water <=> (2S,3S)-3-hydroxy-2-methylbutanoyl-CoA(4-)  (cytoplasm)
   Genes: A210_RS19080 or A210_RS10585 or A210_RS18650 or A210_RS21860 or A210_RS10555

69. 3-hydroxyacyl-CoA dehydrogenase (2-Methylacetoacetyl-CoA), EC 1.1.1.35
   (2S,3S)-3-hydroxy-2-methylbutanoyl-CoA(4-) + Nicotinamide adenine dinucleotide <=> 2-methylacetoacetyl-CoA(4-) + proton + Nicotinamide adenine dinucleotide - reduced  (cytoplasm)
   Genes: (A210_RS01350 or A210_RS19080 or A210_RS18650) and unknown gene

70. Fatty-Acid- Coenzyme A Ligase (Tetradecanoate), EC 6.2.1.3
   ATP + Coenzyme A + tetradecanoate (n-C14:0) => AMP + Diphosphate + Tetradecanoyl-CoA (n-C14:0CoA)  (cytoplasm)
   Genes: A210_RS08380 or A210_RS08385 or A210_RS11590 or A210_RS11325 or A210_RS12685 or A210_RS06785 or A210_RS08105 or A210_RS19130 or A210_RS14800 or A210_RS08410 or A210_RS06790 or A210_RS16000

71. C160 Fatty Acid Activation, EC 6.2.1.3
   ATP + Coenzyme A + Hexadecanoate (n-C16:0) => AMP + Palmitoyl-CoA (n-C16:0CoA) + Diphosphate  (cytoplasm)
   Genes: A210_RS16000 or A210_RS06790 or A210_RS14800 or A210_RS08410 or A210_RS19130 or A210_RS08105 or A210_RS06785 or A210_RS12685 or A210_RS11325 or A210_RS11590 or A210_RS08380 or A210_RS08385 or A210_RS08915

72. Fatty-Acid- Coenzyme A Ligase (Hexadecenoate)
   ATP + Coenzyme A + Hexadecenoate (n-C16:1) <=> AMP + Hexadecenoyl-CoA (n-C16:1CoA) + Diphosphate  (cytoplasm)
   Genes: A210_RS08105 or A210_RS06785 or A210_RS19130 or A210_RS14800 or A210_RS08410 or A210_RS06790 or A210_RS16000 or A210_RS08380 or A210_RS08385 or A210_RS11590 or A210_RS11325 or A210_RS12685

73. C180 Fatty Acid Activation, EC 6.2.1.3
   ATP + Coenzyme A + octadecanoate (n-C18:0) => AMP + Diphosphate + Stearoyl-CoA (n-C18:0CoA)  (cytoplasm)
   Genes: A210_RS11590 or A210_RS08380 or A210_RS08385 or A210_RS12685 or A210_RS11325 or A210_RS19130 or A210_RS08105 or A210_RS06785 or A210_RS06790 or A210_RS16000 or A210_RS08410 or A210_RS14800

74. C181 Fatty Acid Activation, EC 6.2.1.3
   ATP + Coenzyme A + octadecenoate (n-C18:1) => AMP + Octadecenoyl-CoA (n-C18:1CoA) + Diphosphate  (cytoplasm)
   Genes: A210_RS08380 or A210_RS08385 or A210_RS11590 or A210_RS11325 or A210_RS12685 or A210_RS06785 or A210_RS08105 or A210_RS19130 or A210_RS14800 or A210_RS08410 or A210_RS16000 or A210_RS06790

75. fatty-acid--CoA ligase (ANTEISO15), EC 6.2.1.3
   ATP + Coenzyme A + Fatty acid (Anteiso-C15:0) <=> fa4coa,Anteiso-C15:0 CoA Anteisopentadecanoyl-CoA + AMP + Diphosphate  (cytoplasm)
   Genes: A210_RS19130 or A210_RS06785 or A210_RS08105 or A210_RS06790 or A210_RS16000 or A210_RS08410 or A210_RS14800 or A210_RS11590 or A210_RS08385 or A210_RS08380 or A210_RS12685 or A210_RS11325

76. fatty-acid--CoA ligase (ANTEISO17), EC 6.2.1.3
   ATP + Coenzyme A + Fatty acid (Anteiso-C17:0) <=> fa12coa,Anteiso-C17:0 CoA Anteisoheptadecanoyl-CoA + AMP + Diphosphate  (cytoplasm)
   Genes: A210_RS16000 or A210_RS06790 or A210_RS14800 or A210_RS08410 or A210_RS19130 or A210_RS08105 or A210_RS06785 or A210_RS11325 or A210_RS12685 or A210_RS08385 or A210_RS08380 or A210_RS11590

77. fatty-acid--CoA ligase (ISO14), EC 6.2.1.3
   ATP + Coenzyme A + Fatty acid (Iso-C14:0) <=> AMP + fa1coa,Iso-C14:0 CoA Isotetradecanoyl-CoA + Diphosphate  (cytoplasm)
   Genes: A210_RS19130 or A210_RS06785 or A210_RS08105 or A210_RS16000 or A210_RS06790 or A210_RS14800 or A210_RS08410 or A210_RS11590 or A210_RS08385 or A210_RS08380 or A210_RS12685 or A210_RS11325

78. fatty-acid--CoA ligase (ISO15), EC 6.2.1.3
   ATP + Coenzyme A + Fatty acid (Iso-C15:0) <=> AMP + fa3coa,Iso-C15:0 CoA Isopentadecanoyl-CoA + Diphosphate  (cytoplasm)
   Genes: A210_RS08380 or A210_RS08385 or A210_RS11590 or A210_RS11325 or A210_RS12685 or A210_RS19130 or A210_RS06785 or A210_RS08105 or A210_RS16000 or A210_RS06790 or A210_RS08410 or A210_RS14800

79. fatty-acid--CoA ligase (ISO16), EC 6.2.1.3
   ATP + Coenzyme A + Fatty acid (iso-C16:0) <=> AMP + fa6coa,Iso-C16:0 CoA Isohexadecanoyl-CoA + Diphosphate  (cytoplasm)
   Genes: A210_RS11590 or A210_RS08380 or A210_RS08385 or A210_RS12685 or A210_RS11325 or A210_RS19130 or A210_RS08105 or A210_RS06785 or A210_RS06790 or A210_RS16000 or A210_RS08410 or A210_RS14800

80. fatty-acid--CoA ligase (ISO17), EC 6.2.1.3
   ATP + Coenzyme A + Fatty acid (Iso-C17:0) <=> AMP + fa11coa, Iso-C17:0 CoA Isoheptadecanoyl-CoA + Diphosphate  (cytoplasm)
   Genes: A210_RS12685 or A210_RS11325 or A210_RS11590 or A210_RS08380 or A210_RS08385 or A210_RS16000 or A210_RS06790 or A210_RS08410 or A210_RS14800 or A210_RS19130 or A210_RS08105 or A210_RS06785

81. fatty-acid-CoA ligase (isovalerate), EC 6.2.1.3
   ATP + Coenzyme A + Isovalerate, 3-Methylbutanoate => AMP + Isovaleryl-CoA + Diphosphate  (cytoplasm)

82. 3-hydroxyacyl-CoA dehydrogenase (acetoacetyl-CoA), EC 1.1.1.35
   Acetoacetyl-CoA + proton + Nicotinamide adenine dinucleotide - reduced <=> (S)-3-hydroxybutanoyl-CoA(4-) + Nicotinamide adenine dinucleotide  (cytoplasm)
   Genes: unknown gene and (A210_RS19080 or A210_RS18650 or A210_RS01350)

83. 3-hydroxyacyl-CoA dehydratase (3-hydroxybutanoyl-CoA), EC 4.2.1.17
   (S)-3-hydroxybutanoyl-CoA(4-) <=> crotonoyl-CoA(4-) + Water  (cytoplasm)
   Genes: A210_RS18650 or A210_RS10585 or A210_RS19080 or A210_RS10555 or A210_RS21860

84. 3-hydroxyacyl-CoA dehydrogenase (3-oxohexanoyl-CoA), EC 1.1.1.35
   3-Oxohexanoyl-CoA + proton + Nicotinamide adenine dinucleotide - reduced <=> (S)-3-Hydroxyhexanoyl-CoA + Nicotinamide adenine dinucleotide  (cytoplasm)
   Genes: unknown gene and (A210_RS18650 or A210_RS19080 or A210_RS01350)

85. 3-hydroxyacyl-CoA dehydrogenase (3-oxooctanoyl-CoA), EC 1.1.1.35
   3-Oxooctanoyl-CoA + proton + Nicotinamide adenine dinucleotide - reduced <=> (S)-3-Hydroxyoctanoyl-CoA + Nicotinamide adenine dinucleotide  (cytoplasm)
   Genes: unknown gene and (A210_RS19080 or A210_RS18650 or A210_RS01350)

86. 3-hydroxyacyl-CoA dehydratase (3-hydroxyoctanoyl-CoA), EC 4.2.1.17
   (S)-3-Hydroxyoctanoyl-CoA <=> Water + trans-Oct-2-enoyl-CoA  (cytoplasm)
   Genes: A210_RS19080 or A210_RS18650 or A210_RS10585 or A210_RS21860 or A210_RS10555

87. 3-hydroxyacyl-CoA dehydrogenase (3-oxodecanoyl-CoA), EC 1.1.1.35
   3-Oxodecanoyl-CoA + proton + Nicotinamide adenine dinucleotide - reduced <=> (S)-3-Hydroxydecanoyl-CoA + Nicotinamide adenine dinucleotide  (cytoplasm)
   Genes: (A210_RS01350 or A210_RS18650 or A210_RS19080) and unknown gene

88. 3-hydroxyacyl-CoA dehydratase (3-hydroxydecanoyl-CoA), EC 4.2.1.17
   (S)-3-Hydroxydecanoyl-CoA <=> trans-Dec-2-enoyl-CoA + Water  (cytoplasm)
   Genes: A210_RS21860 or A210_RS10555 or A210_RS19080 or A210_RS18650 or A210_RS10585

89. 3-hydroxyacyl-CoA dehydrogenase (3-oxododecanoyl-CoA), EC 1.1.1.35
   3-Oxododecanoyl-CoA + proton + Nicotinamide adenine dinucleotide - reduced <=> (S)-3-Hydroxydodecanoyl-CoA + Nicotinamide adenine dinucleotide  (cytoplasm)
   Genes: unknown gene and (A210_RS19080 or A210_RS18650 or A210_RS01350)

90. 3-hydroxyacyl-CoA dehydratase (3-hydroxydodecanoyl-CoA), EC 4.2.1.17
   (S)-3-Hydroxydodecanoyl-CoA <=> trans-Dodec-2-enoyl-CoA + Water  (cytoplasm)
   Genes: A210_RS21860 or A210_RS10555 or A210_RS19080 or A210_RS18650 or A210_RS10585

91. 3-hydroxyacyl-CoA dehydrogenase (3-oxotetradecanoyl-CoA), EC 1.1.1.35
   3-Oxotetradecanoyl-CoA + proton + Nicotinamide adenine dinucleotide - reduced <=> (S)-3-Hydroxytetradecanoyl-CoA + Nicotinamide adenine dinucleotide  (cytoplasm)
   Genes: unknown gene and (A210_RS18650 or A210_RS19080 or A210_RS01350)

92. 3-hydroxyacyl-CoA dehydratase (3-hydroxytetradecanoyl-CoA), EC 4.2.1.17
   (S)-3-Hydroxytetradecanoyl-CoA <=> Water + trans-Tetradec-2-enoyl-CoA  (cytoplasm)
   Genes: A210_RS18650 or A210_RS10585 or A210_RS19080 or A210_RS10555 or A210_RS21860

93. 3-hydroxyacyl-CoA dehydrogenase (3-oxohexadecanoyl-CoA), EC 1.1.1.35
   3-oxopalmitoyl-CoA(4-) + proton + Nicotinamide adenine dinucleotide - reduced <=> (S)-3-Hydroxyhexadecanoyl-CoA + Nicotinamide adenine dinucleotide  (cytoplasm)
   Genes: (A210_RS18650 or A210_RS19080 or A210_RS01350) and unknown gene

94. 3-hydroxyacyl-CoA dehydratase (3-hydroxyhexadecanoyl-CoA), EC 4.2.1.17
   (S)-3-Hydroxyhexadecanoyl-CoA <=> Water + trans-Hexadec-2-enoyl-CoA  (cytoplasm)
   Genes: A210_RS21860 or A210_RS10555 or A210_RS19080 or A210_RS18650 or A210_RS10585

95. 3-hydroxyadipyl-CoA dehydrogenase (NADH), EC 1.1.1.35
   (3S)-3-Hydroxyadipyl-CoA + Nicotinamide adenine dinucleotide => proton + Nicotinamide adenine dinucleotide - reduced + 3-Oxoadipyl-CoA  (cytoplasm)
   Genes: (A210_RS01350 or A210_RS18650 or A210_RS19080) and unknown gene

96. beta-ketoacyl-ACP synthase, EC 2.3.1.41
   Acetyl-ACP + proton + Malonyl-[acyl-carrier protein] => acyl carrier protein + Acetoacetyl-ACP + Carbon dioxide  (cytoplasm)
   Genes: ((A210_RS19635 or A210_RS14265) and A210_RS07420) or A210_RS08475

97. 3-oxoacyl-[acyl-carrier-protein] reductase (n-C4:0), EC 1.1.1.100
   Acetoacetyl-ACP + proton + Nicotinamide adenine dinucleotide phosphate - reduced <=> (3R)-3-Hydroxyacyl-[acyl-carrier protein] + Nicotinamide adenine dinucleotide phosphate  (cytoplasm)
   Genes: A210_RS02820 or A210_RS16125 or A210_RS16315 or A210_RS10655 or A210_RS27100 or A210_RS12520 or A210_RS19645 or A210_RS11660 or A210_RS18450 or A210_RS15365

98. 3-hydroxyacyl-[acyl-carrier-protein] dehydratase (n-C4:0), EC 4.2.1.59
   (3R)-3-Hydroxyacyl-[acyl-carrier protein] => But-2-enoyl-[acyl-carrier protein] + Water  (cytoplasm)

99. enoyl-[acyl-carrier-protein] reductase (NADPH) (n-C4:0), EC 1.3.1.10
   But-2-enoyl-[acyl-carrier protein] + proton + Nicotinamide adenine dinucleotide phosphate - reduced => Butyryl-ACP (n-C4:0ACP) + Nicotinamide adenine dinucleotide phosphate  (cytoplasm)
   Genes: A210_RS09275

100. 3-oxoacyl-[acyl-carrier-protein] synthase (n-C6:0), EC 2.3.1.41
   Butyryl-ACP (n-C4:0ACP) + proton + Malonyl-[acyl-carrier protein] => 3-Oxohexanoyl-[acyl-carrier protein] + acyl carrier protein + Carbon dioxide  (cytoplasm)
   Genes: (A210_RS07420 and (A210_RS14265 or A210_RS19635)) or A210_RS08475

101. 3-oxoacyl-[acyl-carrier-protein] reductase (n-C6:0), EC 1.1.1.100
   3-Oxohexanoyl-[acyl-carrier protein] + proton + Nicotinamide adenine dinucleotide phosphate - reduced <=> (R)-3-Hydroxyhexanoyl-[acyl-carrier protein] + Nicotinamide adenine dinucleotide phosphate  (cytoplasm)
   Genes: A210_RS16125 or A210_RS02820 or A210_RS27100 or A210_RS16315 or A210_RS10655 or A210_RS19645 or A210_RS12520 or A210_RS18450 or A210_RS15365 or A210_RS11660

102. 3-hydroxyacyl-[acyl-carrier-protein] dehydratase (n-C6:0), EC 4.2.1.59
   (R)-3-Hydroxyhexanoyl-[acyl-carrier protein] => Water + trans-Hex-2-enoyl-[acyl-carrier protein]  (cytoplasm)

103. enoyl-[acyl-carrier-protein] reductase (NADPH) (n-C6:0), EC 1.3.1.10
   proton + Nicotinamide adenine dinucleotide phosphate - reduced + trans-Hex-2-enoyl-[acyl-carrier protein] => Hexanoyl-ACP (n-C6:0ACP) + Nicotinamide adenine dinucleotide phosphate  (cytoplasm)
   Genes: A210_RS09275

104. 3-oxoacyl-[acyl-carrier-protein] synthase (n-C8:0), EC 2.3.1.41
   proton + Hexanoyl-ACP (n-C6:0ACP) + Malonyl-[acyl-carrier protein] => 3-Oxooctanoyl-[acyl-carrier protein] + acyl carrier protein + Carbon dioxide  (cytoplasm)
   Genes: ((A210_RS19635 or A210_RS14265) and A210_RS07420) or A210_RS08475

105. 3-oxoacyl-[acyl-carrier-protein] reductase (n-C8:0), EC 1.1.1.100
   3-Oxooctanoyl-[acyl-carrier protein] + proton + Nicotinamide adenine dinucleotide phosphate - reduced <=> (R)-3-Hydroxyoctanoyl-[acyl-carrier protein] + Nicotinamide adenine dinucleotide phosphate  (cytoplasm)
   Genes: A210_RS10655 or A210_RS16315 or A210_RS27100 or A210_RS02820 or A210_RS16125 or A210_RS11660 or A210_RS15365 or A210_RS18450 or A210_RS12520 or A210_RS19645

106. 3-hydroxyacyl-[acyl-carrier-protein] dehydratase (n-C8:0), EC 4.2.1.59
   (R)-3-Hydroxyoctanoyl-[acyl-carrier protein] => Water + trans-Oct-2-enoyl-[acyl-carrier protein]  (cytoplasm)

107. enoyl-[acyl-carrier-protein] reductase (NADPH) (n-C8:0), EC 1.3.1.10
   proton + Nicotinamide adenine dinucleotide phosphate - reduced + trans-Oct-2-enoyl-[acyl-carrier protein] => Nicotinamide adenine dinucleotide phosphate + Octanoyl-ACP (n-C8:0ACP)  (cytoplasm)
   Genes: A210_RS09275

108. 3-oxoacyl-[acyl-carrier-protein] synthase (n-C10:0), EC 2.3.1.41
   proton + Malonyl-[acyl-carrier protein] + Octanoyl-ACP (n-C8:0ACP) => 3-Oxodecanoyl-[acyl-carrier protein] + acyl carrier protein + Carbon dioxide  (cytoplasm)
   Genes: ((A210_RS14265 or A210_RS19635) and A210_RS07420) or A210_RS08475

109. 3-oxoacyl-[acyl-carrier-protein] reductase (n-C10:0), EC 1.1.1.100
   3-Oxodecanoyl-[acyl-carrier protein] + proton + Nicotinamide adenine dinucleotide phosphate - reduced <=> (R)-3-Hydroxydecanoyl-[acyl-carrier protein] + Nicotinamide adenine dinucleotide phosphate  (cytoplasm)
   Genes: A210_RS12520 or A210_RS19645 or A210_RS11660 or A210_RS18450 or A210_RS15365 or A210_RS02820 or A210_RS16125 or A210_RS10655 or A210_RS16315 or A210_RS27100

110. 3-hydroxyacyl-[acyl-carrier-protein] dehydratase (n-C10:0), EC 4.2.1.59
   (R)-3-Hydroxydecanoyl-[acyl-carrier protein] => Water + trans-Dec-2-enoyl-[acyl-carrier protein]  (cytoplasm)

111. enoyl-[acyl-carrier-protein] reductase (NADPH) (n-C10:0), EC 1.3.1.10
   proton + Nicotinamide adenine dinucleotide phosphate - reduced + trans-Dec-2-enoyl-[acyl-carrier protein] => Decanoyl-ACP (n-C10:0ACP) + Nicotinamide adenine dinucleotide phosphate  (cytoplasm)
   Genes: A210_RS09275

112. 3-oxoacyl-[acyl-carrier-protein] synthase (n-C12:0), EC 2.3.1.41
   Decanoyl-ACP (n-C10:0ACP) + proton + Malonyl-[acyl-carrier protein] => 3-Oxododecanoyl-[acyl-carrier protein] + acyl carrier protein + Carbon dioxide  (cytoplasm)
   Genes: (A210_RS07420 and (A210_RS19635 or A210_RS14265)) or A210_RS08475

113. 3-oxoacyl-[acyl-carrier-protein] reductase (n-C12:0), EC 1.1.1.100
   3-Oxododecanoyl-[acyl-carrier protein] + proton + Nicotinamide adenine dinucleotide phosphate - reduced <=> (R)-3-Hydroxydodecanoyl-[acyl-carrier protein] + Nicotinamide adenine dinucleotide phosphate  (cytoplasm)
   Genes: A210_RS11660 or A210_RS15365 or A210_RS18450 or A210_RS12520 or A210_RS19645 or A210_RS16315 or A210_RS10655 or A210_RS27100 or A210_RS02820 or A210_RS16125

114. 3-hydroxyacyl-[acyl-carrier-protein] dehydratase (n-C12:0), EC 4.2.1.59
   (R)-3-Hydroxydodecanoyl-[acyl-carrier protein] => Water + trans-Dodec-2-enoyl-[acyl-carrier protein]  (cytoplasm)

115. enoyl-[acyl-carrier-protein] reductase (NADPH) (n-C12:0), EC 1.3.1.10
   proton + Nicotinamide adenine dinucleotide phosphate - reduced + trans-Dodec-2-enoyl-[acyl-carrier protein] => Dodecanoyl-ACP (n-C12:0ACP) + Nicotinamide adenine dinucleotide phosphate  (cytoplasm)
   Genes: A210_RS09275

116. 3-oxoacyl-[acyl-carrier-protein] synthase (n-C14:0), EC 2.3.1.41
   Dodecanoyl-ACP (n-C12:0ACP) + proton + Malonyl-[acyl-carrier protein] => 3-Oxotetradecanoyl-[acyl-carrier protein] + acyl carrier protein + Carbon dioxide  (cytoplasm)
   Genes: (A210_RS07420 and (A210_RS19635 or A210_RS14265)) or A210_RS08475

117. 3-oxoacyl-[acyl-carrier-protein] reductase (n-C14:0), EC 1.1.1.100
   3-Oxotetradecanoyl-[acyl-carrier protein] + proton + Nicotinamide adenine dinucleotide phosphate - reduced <=> (R)-3-Hydroxytetradecanoyl-[acyl-carrier protein] + Nicotinamide adenine dinucleotide phosphate  (cytoplasm)
   Genes: A210_RS12520 or A210_RS19645 or A210_RS11660 or A210_RS18450 or A210_RS15365 or A210_RS02820 or A210_RS16125 or A210_RS16315 or A210_RS10655 or A210_RS27100

118. 3-hydroxyacyl-[acyl-carrier-protein] dehydratase (n-C14:0), EC 4.2.1.59
   (R)-3-Hydroxytetradecanoyl-[acyl-carrier protein] => Water + trans-Tetradec-2-enoyl-[acyl-carrier protein]  (cytoplasm)

119. enoyl-[acyl-carrier-protein] reductase (NADPH) (n-C14:0), EC 1.3.1.10
   proton + Nicotinamide adenine dinucleotide phosphate - reduced + trans-Tetradec-2-enoyl-[acyl-carrier protein] => Myristoyl-ACP (n-C14:0ACP) + Nicotinamide adenine dinucleotide phosphate  (cytoplasm)
   Genes: A210_RS09275

120. 3-oxoacyl-[acyl-carrier-protein] synthase (n-C16:0), EC 2.3.1.41
   proton + Malonyl-[acyl-carrier protein] + Myristoyl-ACP (n-C14:0ACP) => 3-Oxohexadecanoyl-[acyl-carrier protein] + acyl carrier protein + Carbon dioxide  (cytoplasm)
   Genes: (A210_RS07420 and (A210_RS14265 or A210_RS19635)) or A210_RS08475

121. 3-oxoacyl-[acyl-carrier-protein] reductase (n-C16:0), EC 1.1.1.100
   3-Oxohexadecanoyl-[acyl-carrier protein] + proton + Nicotinamide adenine dinucleotide phosphate - reduced <=> R-3-hydroxypalmitoyl-[acyl-carrier protein] + Nicotinamide adenine dinucleotide phosphate  (cytoplasm)
   Genes: A210_RS11660 or A210_RS15365 or A210_RS18450 or A210_RS12520 or A210_RS19645 or A210_RS16315 or A210_RS10655 or A210_RS27100 or A210_RS02820 or A210_RS16125

122. 3-hydroxyacyl-[acyl-carrier-protein] dehydratase (n-C16:0), EC 4.2.1.59
   R-3-hydroxypalmitoyl-[acyl-carrier protein] => Water + trans-Hexadec-2-enoyl-[acyl-carrier protein]  (cytoplasm)

123. enoyl-[acyl-carrier-protein] reductase (NADPH) (n-C16:0), EC 1.3.1.10
   proton + Nicotinamide adenine dinucleotide phosphate - reduced + trans-Hexadec-2-enoyl-[acyl-carrier protein] => Nicotinamide adenine dinucleotide phosphate + Palmitoyl-ACP (n-C16:0ACP)  (cytoplasm)
   Genes: A210_RS09275

124. 3-oxoacyl-[acyl-carrier-protein] synthase (n-C18:0), EC 2.3.1.41
   proton + Malonyl-[acyl-carrier protein] + Palmitoyl-ACP (n-C16:0ACP) => 3-Oxooctadecanoyl-[acyl-carrier protein] + acyl carrier protein + Carbon dioxide  (cytoplasm)
   Genes: A210_RS07420 and (A210_RS19635 or A210_RS14265)

125. 3-oxoacyl-[acyl-carrier-protein] reductase (n-C18:0), EC 1.1.1.100
   3-Oxooctadecanoyl-[acyl-carrier protein] + proton + Nicotinamide adenine dinucleotide phosphate - reduced <=> (R)-3-Hydroxyoctadecanoyl-[acyl-carrier protein] + Nicotinamide adenine dinucleotide phosphate  (cytoplasm)
   Genes: A210_RS11660 or A210_RS18450 or A210_RS15365 or A210_RS12520 or A210_RS19645 or A210_RS16315 or A210_RS10655 or A210_RS27100 or A210_RS02820 or A210_RS16125

126. 3-hydroxyacyl-[acyl-carrier-protein] dehydratase (n-C18:0), EC 4.2.1.59
   (R)-3-Hydroxyoctadecanoyl-[acyl-carrier protein] => Water + trans-octadec-2-enoyl-[acyl-carrier protein]  (cytoplasm)

127. enoyl-[acyl-carrier-protein] reductase (NADPH) (n-C18:0), EC 1.3.1.10
   proton + Nicotinamide adenine dinucleotide phosphate - reduced + trans-octadec-2-enoyl-[acyl-carrier protein] => Nicotinamide adenine dinucleotide phosphate + Octadecanoyl-ACP (n-C18:0ACP)  (cytoplasm)
   Genes: A210_RS09275

Subsystem: Fatty acid synthesis